# DNA replication - Enterococcus faecalis Symbioflor 1
KEGG pathway efs03030
Organism: Enterococcus faecalis Symbioflor 1 (Prokaryotes > Bacteria > Bacilli > Enterococcus)
Projected from a reference pathway through KEGG orthologs, so not all of it need apply to this organism.
Class: Genetic Information Processing > Replication and repair

Genes
* ligA (EFS1_0568): NAD-dependent DNA ligase [K01972; EC 6.5.1.2]
* dnaC (EFS1_0012): replicative DNA helicase [K02314; EC 5.6.2.3]
* dnaG (EFS1_1278): DNA primase [K02316; EC 2.7.7.101]
* polA (EFS1_0703): DNA polymerase I [K02335; EC 2.7.7.7]
* dnaE (EFS1_0872): DNA polymerase III, alpha subunit [K02337; EC 2.7.7.7]
* dnaN (EFS1_0002): DNA polymerase III, beta subunit [K02338; EC 2.7.7.7]
* EFS1_1971: DNA polymerase III, delta subunit [K02340; EC 2.7.7.7]
* holB (EFS1_2226): DNA polymerase III, delta prime subunit [K02341; EC 2.7.7.7]
* dnaQ (EFS1_2201): DNA polymerase III epsilon subunit [K02342; EC 2.7.7.7]
* dnaX (EFS1_2244): DNA polymerase III, gamma and tau subunits [K02343; EC 2.7.7.7]
* ssbB (EFS1_0008): single-strand DNA-binding protein [K03111]
* EFS1_1483: EbsB protein [K03469; EC 3.1.26.4]
* rnhB (EFS1_1409): ribonuclease HII [K03470; EC 3.1.26.4]
* rnhC (EFS1_1086): ribonuclease HIII [K03471; EC 3.1.26.4]
* polC (EFS1_1910): DNA polymerase III, alpha subunit, Gram-positive type [K03763; EC 2.7.7.7]
